SRR22360819_bin.4 (ParkinsonLab/Chicken_microbiome): mono-trans, poly-cis decaprenyl phosphate biosynthesis
Organism: an organism or community that the file does not name
3 reactions and 1 gene.

reaction | equation | compartment | EC | gene rule | PMID
Isopentenyl-diphosphate delta3-delta2-isomerase | Isopentenyldiphosphate ⇌ DMAPP | cytosol | 5.3.3.2 | - | -
Dimethylallyl-diphosphate:isopentenyl-diphosphate | Isopentenyldiphosphate + DMAPP ⇌ H+ + PPi + Geranyldiphosphate | cytosol | 2.5.1.1 | k141_62496_13602_12820 | -
Isopentenyl phosphate isomerase | Isopentenyl phosphate ⇌ DMAP | cytosol | 5.3.3.2 | - | -